Homo sapiens (draeger-lab/SBTabEditor): Transport, peroxisomal
Organism: Homo sapiens
153 reactions and 14 genes.

reaction | equation | compartment | EC | gene rule | PMID
Acetoacetate transport via diffusion, glyoxysome | Acetoacetate [cytosol] <=> Acetoacetate [peroxisome/glyoxysome] | several | - | - | -
Acetaldehyde transport via diffusion, glyoxysome | Acetaldehyde [peroxisome/glyoxysome] <=> Acetaldehyde [cytosol] | several | - | - | -
ADP transporter, peroxisomal | ADP [cytosol] <=> ADP [peroxisome/glyoxysome] | several | - | - | -
Fatty acid intracellular transport | Adrenyl coenzyme A [cytosol] <=> Adrenyl coenzyme A [peroxisome/glyoxysome] | several | - | - | -
AKG transporter  peroxisome | 2-Oxoglutarate [cytosol] <=> 2-Oxoglutarate [peroxisome/glyoxysome] | several | - | - | -
Active transport | 2-Oxoglutarate [cytosol] + Isocitrate [peroxisome/glyoxysome] <=> 2-Oxoglutarate [peroxisome/glyoxysome] + Isocitrate [cytosol] | several | - | - | -
Dicarboxylate/tricarboxylate carrier (akg:icit), mitochondrial | 2-Oxoglutarate [cytosol] + Isocitrate [mitochondria] <=> 2-Oxoglutarate [mitochondria] + Isocitrate [cytosol] | several | - | SLC25A1 | -
AMP transporter, peroxisome | AMP [cytosol] <=> AMP [peroxisome/glyoxysome] | several | - | - | -
Fatty acid intracellular transport | Arachidyl coenzyme A [cytosol] <=> Arachidyl coenzyme A [peroxisome/glyoxysome] | several | - | - | -
Fatty acid intracellular transport | C20:4-CoA [cytosol] <=> C20:4-CoA [peroxisome/glyoxysome] | several | - | - | -
D-aspartate transport, peroxisomal | D-Aspartate [peroxisome/glyoxysome] <=> D-Aspartate [cytosol] | several | - | - | -
ATP transporter, peroxisomal | ATP [cytosol] <=> ATP [peroxisome/glyoxysome] | several | - | - | -
Fatty acid intracellular transport | Cervonyl coenzyme A [cytosol] <=> Cervonyl coenzyme A [peroxisome/glyoxysome] | several | - | - | -
Fatty acid intracellular transport | Clupanodonyl CoA [cytosol] <=> Clupanodonyl CoA [peroxisome/glyoxysome] | several | - | - | -
CO2 peroxisomal transport | CO2 [cytosol] <=> CO2 [peroxisome/glyoxysome] | several | - | - | -
Coenzyme A transport, peroxisomal | CoA [cytosol] <=> CoA [peroxisome/glyoxysome] | several | - | - | -
Carnitine transport peroxisome to mitochondria | 4,8 dimethylnonanoyl carnitine [peroxisome/glyoxysome] <=> 4,8 dimethylnonanoyl carnitine [mitochondria] | several | - | - | -
Fatty acid intracellular transport | Docosa-4,7,10,13,16-pentaenoyl coenzyme A [cytosol] <=> Docosa-4,7,10,13,16-pentaenoyl coenzyme A [peroxisome/glyoxysome] | several | - | - | -
Bile acid intracellular transport | Chenodeoxyglycocholate [peroxisome/glyoxysome] <=> Chenodeoxyglycocholate [cytosol] | several | - | - | -
Lipid, flip-flop intracellular transport | 3alpha,7alpha-Dihydroxy-5beta-cholestanate [mitochondria] <=> 3alpha,7alpha-Dihydroxy-5beta-cholestanate [peroxisome/glyoxysome] | several | - | - | -
Ethanol transport via diffusion, glyoxysome | Ethanol [cytosol] <=> Ethanol [peroxisome/glyoxysome] | several | - | - | -
FADH2 transport, glyoxysome | FADH2 [cytosol] <=> FADH2 [peroxisome/glyoxysome] | several | - | - | -
FAD transport by free diffusion, glyoxysome | FAD [cytosol] <=> FAD [peroxisome/glyoxysome] | several | - | - | -
Formyl coa transport | Formyl-CoA(4-) [peroxisome/glyoxysome] <=> Formyl-CoA(4-) [cytosol] | several | - | - | -
Lipid, flip-flop intracellular transport | Farnesyl diphosphate [peroxisome/glyoxysome] <=> Farnesyl diphosphate [cytosol] | several | - | - | -
Lipid, flip-flop intracellular transport | Farnesyl diphosphate [peroxisome/glyoxysome] <=> Farnesyl diphosphate [endoplasmic reticulum] | several | - | - | -
Bile acid intracellular transport | Glycocholate [peroxisome/glyoxysome] <=> Glycocholate [cytosol] | several | - | - | -
Glyoxylate transport  peroxisomal | Glyoxylate [cytosol] <=> Glyoxylate [peroxisome/glyoxysome] | several | - | - | -
Glycolate transport, glyoxysome | Glycolate [cytosol] => Glycolate [peroxisome/glyoxysome] | several | - | - | -
Glycine passive transport to peroxisome | Glycine [cytosol] <=> Glycine [peroxisome/glyoxysome] | several | - | - | -
Hydrogen peroxide transport via diffusion, glyoxysome | Hydrogen peroxide [cytosol] <=> Hydrogen peroxide [peroxisome/glyoxysome] | several | - | - | -
H2O transport  peroxisomal | H2O [cytosol] <=> H2O [peroxisome/glyoxysome] | several | - | - | -
Hdd2coa intracellular transport | Trans-Hexadec-2-enoyl-CoA [cytosol] <=> Trans-Hexadec-2-enoyl-CoA [peroxisome/glyoxysome] | several | - | - | -
Fatty acid intracellular transport | Hexacosanoyl CoA n C260CoA [cytosol] <=> Hexacosanoyl CoA n C260CoA [peroxisome/glyoxysome] | several | - | - | -
Hydroxymethylglutaryl-CoA reversible peroxisomal transport | Hydroxymethylglutaryl CoA [cytosol] <=> Hydroxymethylglutaryl CoA [peroxisome/glyoxysome] | several | - | - | -
Hydroxypyruate transport, peroxisomal | Hydroxypyruvate [cytosol] <=> Hydroxypyruvate [peroxisome/glyoxysome] | several | - | - | -
H transporter, peroxisome | H+ [cytosol] <=> H+ [peroxisome/glyoxysome] | several | - | - | -
Hypoxanthine diffusion in peroxisome | Hypoxanthine [cytosol] => Hypoxanthine [peroxisome/glyoxysome] | several | - | - | -
Isopentenyl diphosphate transport (peroxisome) | Isopentenyl diphosphate [peroxisome/glyoxysome] <=> Isopentenyl diphosphate [cytosol] | several | - | - | -
Fatty acid intracellular transport | Tetracosanoyl CoA n C240CoA [cytosol] <=> Tetracosanoyl CoA n C240CoA [peroxisome/glyoxysome] | several | - | - | -
L-lysine transport, peroxisomal (irreversible) | L-Lysine [cytosol] => L-Lysine [peroxisome/glyoxysome] | several | - | - | -
NADH transporter, peroxisome | NADH [cytosol] => NADH [peroxisome/glyoxysome] | several | - | - | -
NADPH transport, glyoxysome | NADPH [cytosol] => NADPH [peroxisome/glyoxysome] | several | - | - | -
NADP transport, glyoxysome | NADP+ [peroxisome/glyoxysome] => NADP+ [cytosol] | several | - | - | -
Sodium transport via diffusion (perioxisome) | Sodium [cytosol] <=> Sodium [peroxisome/glyoxysome] | several | - | - | -
Ammonia peroxisomal transport | Ammonium [cytosol] <=> Ammonium [peroxisome/glyoxysome] | several | - | - | -
Fatty acid intracellular transport | Nervonyl coenzyme A [cytosol] <=> Nervonyl coenzyme A [peroxisome/glyoxysome] | several | - | - | -
Superoxide anion transport via diffusion (peroxisome) | Superoxide anion [cytosol] <=> Superoxide anion [peroxisome/glyoxysome] | several | - | - | -
O2 transport glycosome | O2 [cytosol] <=> O2 [peroxisome/glyoxysome] | several | - | - | -
Fatty acid intracellular transport | Octanoyl-CoA (n-C8:0CoA) [cytosol] <=> Octanoyl-CoA (n-C8:0CoA) [peroxisome/glyoxysome] | several | - | - | -
Fatty acid intracellular transport | Octadecenoyl-CoA (n-C18:1CoA) [cytosol] <=> Octadecenoyl-CoA (n-C18:1CoA) [peroxisome/glyoxysome] | several | - | - | -
Oxalate transport out of peroxisome | Oxalate [peroxisome/glyoxysome] => Oxalate [cytosol] | several | - | - | -
Phosphate transporter, peroxisome | Phosphate [cytosol] <=> Phosphate [peroxisome/glyoxysome] | several | - | - | -
Fatty acid intracellular transport | Palmitoyl-CoA (n-C16:0CoA) [cytosol] <=> Palmitoyl-CoA (n-C16:0CoA) [peroxisome/glyoxysome] | several | - | - | -
Diphosphate transporter, peroxisome | Diphosphate [cytosol] <=> Diphosphate [peroxisome/glyoxysome] | several | - | - | -
Pristanal peroxisomal transport | Pristanal c [peroxisome/glyoxysome] <=> Pristanal c [cytosol] | several | - | - | -
Prist peroxisomal transport | Pristanic acid [peroxisome/glyoxysome] <=> Pristanic acid [cytosol] | several | - | - | -
Sarcosine transport (peroxisomal) | Sarcosine [cytosol] => Sarcosine [peroxisome/glyoxysome] | several | - | - | -
Sterol carrier protein 2 | Phytanoyl-CoA(4-) [cytosol] <=> Phytanoyl-CoA(4-) [peroxisome/glyoxysome] | several | - | SCP2 | -
Sterol carrier protein 2 | 4,8 dimethylnonanoyl-CoA [cytosol] <=> 4,8 dimethylnonanoyl-CoA [peroxisome/glyoxysome] | several | - | SCP2 | -
L-serine transport, peroxisomal | L-Serine [cytosol] <=> L-Serine [peroxisome/glyoxysome] | several | - | - | -
Fatty acid intracellular transport | Stearoyl-CoA (n-C18:0CoA) [cytosol] <=> Stearoyl-CoA (n-C18:0CoA) [peroxisome/glyoxysome] | several | - | - | -
Succinate transporter, peroxisome | Succinate [cytosol] <=> Succinate [peroxisome/glyoxysome] | several | - | - | -
Bile acid intracellular transport | Taurocholic acid [peroxisome/glyoxysome] <=> Taurocholic acid [cytosol] | several | - | - | -
Bile acid intracellular transport | Taurochenodeoxycholate [peroxisome/glyoxysome] <=> Taurochenodeoxycholate [cytosol] | several | - | - | -
Fatty acid intracellular transport | Tetracosahexaenoyl coenzyme A [cytosol] <=> Tetracosahexaenoyl coenzyme A [peroxisome/glyoxysome] | several | - | - | -
Fatty acid intracellular transport | Tetracosapentaenoyl coenzyme A, n-3 [cytosol] <=> Tetracosapentaenoyl coenzyme A, n-3 [peroxisome/glyoxysome] | several | - | - | -
Fatty acid intracellular transport | Tetracosapentaenoyl coenzyme A, n-6 [cytosol] <=> Tetracosapentaenoyl coenzyme A, n-6 [peroxisome/glyoxysome] | several | - | - | -
Fatty acid intracellular transport | Tetracosatetraenoyl coenzyme A [cytosol] <=> Tetracosatetraenoyl coenzyme A [peroxisome/glyoxysome] | several | - | - | -
Lipid, flip-flop intracellular transport | 3alpha,7alpha,12alpha-Trihydroxy-5beta-cholestanoate [mitochondria] <=> 3alpha,7alpha,12alpha-Trihydroxy-5beta-cholestanoate [peroxisome/glyoxysome] | several | - | - | -
HMR 1623 | 3alpha,7alpha,12alpha-Trihydroxy-5beta-cholestanoate [cytosol] <=> 3alpha,7alpha,12alpha-Trihydroxy-5beta-cholestanoate [peroxisome/glyoxysome] | several | - | - | -
2,3,4,5-Tetrahydropyridine-2-carboxylate transport, peroxisomal | 2,3,4,5-Tetrahydropyridine-2-carboxylate [cytosol] <=> 2,3,4,5-Tetrahydropyridine-2-carboxylate [peroxisome/glyoxysome] | several | - | - | -
Fatty acid intracellular transport | Timnodonyl coenzyme A [cytosol] <=> Timnodonyl coenzyme A [peroxisome/glyoxysome] | several | - | - | -
Urate export from peroxisome | Urate [peroxisome/glyoxysome] => Urate [cytosol] | several | - | - | -
Xanthine diffusion in peroxisome | Xanthine [cytosol] => Xanthine [peroxisome/glyoxysome] | several | - | - | -
Neurotransmitter:Sodium Symporter (NSS) TCDB:2.A.22.3.3 | Taurine [cytosol] => Taurine [peroxisome/glyoxysome] | several | - | SLC6A6 | -
MCT 1 Transport reaction | R Mevalonate [cytosol] <=> R Mevalonate [peroxisome/glyoxysome] | several | - | SLC16A1 | -
Postulated transport reaction | ATP [endoplasmic reticulum] + 3alpha,7alpha-Dihydroxy-5beta-cholestanoyl-CoA [endoplasmic reticulum] + H2O [endoplasmic reticulum] => ADP [endoplasmic reticulum] + 3alpha,7alpha-Dihydroxy-5beta-cholestanoyl-CoA [peroxisome/glyoxysome] + H+ [endoplasmic reticulum] + Phosphate [endoplasmic reticulum] | several | - | - | -
HMR 1701 | 3alpha,7alpha-Dihydroxy-5beta-cholestanoyl-CoA [cytosol] <=> 3alpha,7alpha-Dihydroxy-5beta-cholestanoyl-CoA [peroxisome/glyoxysome] | several | - | - | -
Postulated transport reaction | ATP [endoplasmic reticulum] + 3alpha,7alpha,12alpha-Trihydroxy-5beta-cholestanoyl-CoA [endoplasmic reticulum] + H2O [endoplasmic reticulum] => ADP [endoplasmic reticulum] + 3alpha,7alpha,12alpha-Trihydroxy-5beta-cholestanoyl-CoA [peroxisome/glyoxysome] + H+ [endoplasmic reticulum] + Phosphate [endoplasmic reticulum] | several | - | - | -
7Alpha-Hydroxycholest-4-En-3-One 12Alpha-Hydroxylase | 3alpha,7alpha,12alpha-Trihydroxy-5beta-cholestanoyl-CoA [cytosol] <=> 3alpha,7alpha,12alpha-Trihydroxy-5beta-cholestanoyl-CoA [peroxisome/glyoxysome] | several | - | CYP8B1 | -
Postulated transport reaction | Chenodeoxycholoyl coenzyme a [peroxisome/glyoxysome] <=> Chenodeoxycholoyl coenzyme a [cytosol] | several | - | - | -
Postulated transport reaction | Propanoyl-CoA [cytosol] <=> Propanoyl-CoA [peroxisome/glyoxysome] | several | - | - | -
Free diffusion | Dihydroxyacetone phosphate [cytosol] <=> Dihydroxyacetone phosphate [peroxisome/glyoxysome] | several | - | - | -
Glycerol phopshate free diffusion | Glycerol 3-phosphate [peroxisome/glyoxysome] <=> Glycerol 3-phosphate [cytosol] | several | - | - | -
ATP-binding Cassette (ABC) TCDB:3.A.1.203.3 | Arachidonic acid [cytosol] + ATP [cytosol] + H2O [cytosol] => ADP [cytosol] + Arachidonic acid [peroxisome/glyoxysome] + H+ [cytosol] + Phosphate [cytosol] | several | - | ABCD1 | -
ATP-binding Cassette (ABC) TCDB:3.A.1.203.3 | ATP [cytosol] + H2O [cytosol] + Propanoyl-CoA [cytosol] => ADP [cytosol] + H+ [cytosol] + Phosphate [cytosol] + Propanoyl-CoA [peroxisome/glyoxysome] | several | - | ABCD1 | -
ATP-binding Cassette (ABC) TCDB:3.A.1.203.3 | ATP [cytosol] + H2O [cytosol] + Linoleic coenzyme A [cytosol] => ADP [cytosol] + H+ [cytosol] + Linoleic coenzyme A [peroxisome/glyoxysome] + Phosphate [cytosol] | several | - | ABCD1 | -
ATP-binding Cassette (ABC) TCDB:3.A.1.203.3 | C20:4-CoA [cytosol] + ATP [cytosol] + H2O [cytosol] => ADP [cytosol] + C20:4-CoA [peroxisome/glyoxysome] + H+ [cytosol] + Phosphate [cytosol] | several | - | ABCD1 | -
Major Facilitator(MFS) TCDB:2.A.1.13.1 | H+ [peroxisome/glyoxysome] + L-Lactate [peroxisome/glyoxysome] <=> H+ [cytosol] + L-Lactate [cytosol] | several | - | SLC16A1 | -
ATP-binding Cassette (ABC) TCDB:3.A.1.203.1 | ATP [cytosol] + H2O [cytosol] + 3alpha,7alpha,12alpha-Trihydroxy-5beta-cholestanoate [cytosol] => ADP [cytosol] + H+ [cytosol] + Phosphate [cytosol] + 3alpha,7alpha,12alpha-Trihydroxy-5beta-cholestanoate [peroxisome/glyoxysome] | several | - | ABCD3 | -
ATP-binding Cassette (ABC) TCDB:3.A.1.203.1 | ATP [cytosol] + 3alpha,7alpha-Dihydroxy-5beta-cholestanate [cytosol] + H2O [cytosol] => ADP [cytosol] + 3alpha,7alpha-Dihydroxy-5beta-cholestanate [peroxisome/glyoxysome] + H+ [cytosol] + Phosphate [cytosol] | several | - | ABCD3 | -
Fatty acyl-CoA peroxisomal transport via ABC system (16:0) | ATP [cytosol] + H2O [cytosol] + Palmitoyl-CoA (n-C16:0CoA) [cytosol] => ADP [cytosol] + H+ [cytosol] + Phosphate [cytosol] + Palmitoyl-CoA (n-C16:0CoA) [peroxisome/glyoxysome] | several | - | ABCD1 | -
Acetylcarnitine transport out of peroxisome | O Acetylcarnitine [peroxisome/glyoxysome] <=> O Acetylcarnitine [cytosol] | several | - | SLC25A20 | -
Transport of dimethylnonanoylcarnitine from peroxisomes to cytosol | 4,8 dimethylnonanoyl carnitine [peroxisome/glyoxysome] <=> 4,8 dimethylnonanoyl carnitine [cytosol] | several | - | SLC25A20 | -
Transport of docosapentenoylcoa into peroxisomes. | ATP [cytosol] + Docosa-4,7,10,13,16-pentaenoyl coenzyme A [cytosol] + H2O [cytosol] => ADP [cytosol] + Docosa-4,7,10,13,16-pentaenoyl coenzyme A [peroxisome/glyoxysome] + H+ [cytosol] + Phosphate [cytosol] | several | - | ABCD1 and ABCD2 | -
Transport of 13-Docosenoylcoa into Peroxisomes | ATP [cytosol] + 13-Docosenoyl Coenzyme A [cytosol] + H2O [cytosol] => ADP [cytosol] + 13-Docosenoyl Coenzyme A [peroxisome/glyoxysome] + H+ [cytosol] + Phosphate [cytosol] | several | - | ABCD1 and ABCD2 | -
Transport of behenoylcoa into peroxisomes | ATP [cytosol] + Docosanoyl Coenzyme A [cytosol] + H2O [cytosol] => ADP [cytosol] + Docosanoyl Coenzyme A [peroxisome/glyoxysome] + H+ [cytosol] + Phosphate [cytosol] | several | - | ABCD1 and ABCD2 | -
Transport of Lignocericyl Coenzyme A from Cytosol to Peroxisome. | ATP [cytosol] + H2O [cytosol] + Tetracosanoyl CoA n C240CoA [cytosol] => ADP [cytosol] + H+ [cytosol] + Phosphate [cytosol] + Tetracosanoyl CoA n C240CoA [peroxisome/glyoxysome] | several | - | ABCD1 and ABCD2 | -
Transport of nervonylcoa into peroxisomes | ATP [cytosol] + H2O [cytosol] + Nervonyl coenzyme A [cytosol] => ADP [cytosol] + H+ [cytosol] + Nervonyl coenzyme A [peroxisome/glyoxysome] + Phosphate [cytosol] | several | - | ABCD1 and ABCD2 | -
Transport of phytanoylcoa from cytosol to peroxisomes. | ATP [cytosol] + H2O [cytosol] + Phytanoyl-CoA(4-) [cytosol] => ADP [cytosol] + H+ [cytosol] + Phytanoyl-CoA(4-) [peroxisome/glyoxysome] + Phosphate [cytosol] | several | - | ABCD3 | -
Transport of Stearoyl-CoA from cytosol to peroxisomes | ATP [cytosol] + H2O [cytosol] + Stearoyl-CoA (n-C18:0CoA) [cytosol] => ADP [cytosol] + H+ [cytosol] + Phosphate [cytosol] + Stearoyl-CoA (n-C18:0CoA) [peroxisome/glyoxysome] | several | - | ABCD1 | -
Transport of stearidonylcoa into peroxisomes. | ATP [cytosol] + H2O [cytosol] + Stearidonyl coenzyme A [cytosol] => ADP [cytosol] + H+ [cytosol] + Phosphate [cytosol] + Stearidonyl coenzyme A [peroxisome/glyoxysome] | several | - | ABCD1 | -
Lactate transport | L-Lactate [peroxisome/glyoxysome] => L-Lactate [cytosol] | several | - | - | -
Transport reaction for malate | L-Malate [peroxisome/glyoxysome] <=> L-Malate [cytosol] | several | - | - | -
Nad transport, glycosomal | NAD+ [peroxisome/glyoxysome] <=> NAD+ [cytosol] | several | - | - | -
Transport of Lithocholate, Intracellular | Lithocholate [peroxisome/glyoxysome] <=> Lithocholate [cytosol] | several | - | - | -
Transport of Hexanoate, Peroxisome | Hexanoyl-CoA (n-C6:0CoA) [peroxisome/glyoxysome] <=> Hexanoyl-CoA (n-C6:0CoA) [cytosol] | several | - | - | -
Transport of L-Pipecolic Acid by Sodium Symport, Intracellular | L-pipecolic acid; piperidine-2-carboxylic acid [cytosol] + Sodium [cytosol] <=> L-pipecolic acid; piperidine-2-carboxylic acid [peroxisome/glyoxysome] + Sodium [peroxisome/glyoxysome] | several | - | - | -
Transport of Hexanoate (N-C6:0), Peroxisome | Hexanoate (n-C6:0) [peroxisome/glyoxysome] <=> Hexanoate (n-C6:0) [cytosol] | several | - | - | -
Transprot of Taurolithocholate, Peroxisomal | Taurolithocholate [cytosol] <=> Taurolithocholate [peroxisome/glyoxysome] | several | - | - | -
Transport of 3-Hydroxy-Adipate, Peroxisomal | 3-Hydroxy-Adipate [peroxisome/glyoxysome] => 3-Hydroxy-Adipate [cytosol] | several | - | - | -
Transportof 3-Hydroxy-Sebacic Acid, Peroxisomal | 3-Hydroxy-Sebacic Acid [peroxisome/glyoxysome] => 3-Hydroxy-Sebacic Acid [cytosol] | several | - | - | -
Transport of 3-Hydoxy-Suberic Acid, Peroxisomal | 3-Hydoxy-Suberic Acid [peroxisome/glyoxysome] => 3-Hydoxy-Suberic Acid [cytosol] | several | - | - | -
Transport of 5-Guanidino-2-Oxopentanoic Acid, Peroxisomal | 2-Oxoarginine [peroxisome/glyoxysome] <=> 2-Oxoarginine [cytosol] | several | - | - | -
Transport of 5-Amino-2-Oxopentanoic Acid, Peroxisome | 5-Amino-2-oxopentanoate [peroxisome/glyoxysome] <=> 5-Amino-2-oxopentanoate [cytosol] | several | - | - | -
Transport of D-Arginine, Peroxisome | D-Arginine [cytosol] <=> D-Arginine [peroxisome/glyoxysome] | several | - | - | -
HMR 1104 | Leukotriene B4(1-) [cytosol] <=> Leukotriene B4(1-) [peroxisome/glyoxysome] | several | - | - | -
HMR 1135 | W-carboxy leukotriene B4 [cytosol] <=> W-carboxy leukotriene B4 [peroxisome/glyoxysome] | several | - | - | -
HMR 1242 | 20-COOH-10,11-dihydro-LTB4 [cytosol] <=> 20-COOH-10,11-dihydro-LTB4 [peroxisome/glyoxysome] | several | - | - | -
HMR 1283 | 10,11-dihydro-12-epi-leukotriene B4 [cytosol] <=> 10,11-dihydro-12-epi-leukotriene B4 [peroxisome/glyoxysome] | several | - | - | -
Cholate Coenzyme A Ligase | Cholate c [peroxisome/glyoxysome] => Cholate c [cytosol] | several | - | SLC27A5 or SLC27A2 | -
HMR 1758 | 25(R)Tetrahca Coenzyme A [cytosol] => 25(R)Tetrahca Coenzyme A [peroxisome/glyoxysome] | several | - | - | -
HMR 1759 | 3,7,24Thca Coenzyme A [cytosol] => 3,7,24Thca Coenzyme A [peroxisome/glyoxysome] | several | - | - | -
HMR 3018 | Tricosanoyl Coenzyme A [cytosol] <=> Tricosanoyl Coenzyme A [peroxisome/glyoxysome] | several | - | ABCD1 | -
HMR 3021 | All-cis-12,15,18,21-tetracosatetraenoyl-CoA [cytosol] <=> All-cis-12,15,18,21-tetracosatetraenoyl-CoA [peroxisome/glyoxysome] | several | - | ABCD1 | -
HMR 3023 | 17Z-Hexacosenoyl Coenzyme A [cytosol] => 17Z-Hexacosenoyl Coenzyme A [peroxisome/glyoxysome] | several | - | ABCD1 | -
HMR 3106 | Acetyl-CoA [cytosol] <=> Acetyl-CoA [peroxisome/glyoxysome] | several | - | - | -
HMR 3478 | Phytanic acid [cytosol] => Phytanic acid [peroxisome/glyoxysome] | several | - | - | -
HMR 3867 | Formaldehyde [cytosol] <=> Formaldehyde [peroxisome/glyoxysome] | several | - | - | -
HMR 4790 | L-Alanine [cytosol] <=> L-Alanine [peroxisome/glyoxysome] | several | - | 8041_AT1 | -
Acetate transport  peroxisomal | Acetate [cytosol] <=> Acetate [peroxisome/glyoxysome] | several | - | - | -
HMR 9680 | Oxaloacetate [peroxisome/glyoxysome] <=> Oxaloacetate [cytosol] | several | - | - | -
Carnitine-propcarnitine carrier, peroxisomal | L-Carnitine [cytosol] + Propionyl-carnitine [peroxisome/glyoxysome] => L-Carnitine [peroxisome/glyoxysome] + Propionyl-carnitine [cytosol] | several | - | - | -
Facilitated diffusion | L-Carnitine [cytosol] + L-Palmitoylcarnitine [peroxisome/glyoxysome] <=> L-Carnitine [peroxisome/glyoxysome] + L-Palmitoylcarnitine [cytosol] | several | - | - | -
Facilitated diffusion | Malonyl-Carnitin [cytosol] + L-Carnitine [peroxisome/glyoxysome] => Malonyl-Carnitin [peroxisome/glyoxysome] + L-Carnitine [cytosol] | several | - | - | -
Carnitine acetylcarnitine carrier  peroxisomal | O Acetylcarnitine [peroxisome/glyoxysome] + L-Carnitine [cytosol] => O Acetylcarnitine [cytosol] + L-Carnitine [peroxisome/glyoxysome] | several | - | CRAT | -
Esterification of Butyrylcoa to Butyrylcarnitine for Transport | Butanoyl-CoA + L-Carnitine <=> Butyryl carnitine + CoA | peroxisome/glyoxysome | - | CROT | -
Transport of Bytyrylcarnitine from Peroxisomes | Butyryl carnitine [peroxisome/glyoxysome] <=> Butyryl carnitine [cytosol] | several | - | SLC25A20 | -
Esterification of Of Hexanoylcoa for Transport into Cytosol | L-Carnitine + Hexanoyl-CoA (n-C6:0CoA) <=> Hexanoyl Carnitine + CoA | peroxisome/glyoxysome | - | CROT | -
Transport of Hexanoylcarnitine into Cytosol | Hexanoyl Carnitine [peroxisome/glyoxysome] <=> Hexanoyl Carnitine [cytosol] | several | - | SLC25A20 | -
Carnitine transport into peroxsiome | L-Carnitine [cytosol] <=> L-Carnitine [peroxisome/glyoxysome] | several | - | - | -
COT Facilitated diffusion | Octanoyl carnitine [peroxisome/glyoxysome] + L-Carnitine [cytosol] => Octanoyl carnitine [cytosol] + L-Carnitine [peroxisome/glyoxysome] | several | - | CROT | -
Facilitated diffusion | L-Carnitine [cytosol] + Linoleyl carnitine [peroxisome/glyoxysome] => L-Carnitine [peroxisome/glyoxysome] + Linoleyl carnitine [cytosol] | several | - | - | -
Facilitated diffusion | C20:4 carnitine [endoplasmic reticulum] + L-Carnitine [cytosol] <=> C20:4 carnitine [cytosol] + L-Carnitine [endoplasmic reticulum] | several | - | - | -
Pristcoa peroxisomal transport | Pristanoyl-CoA; 2,6,10,14-tetramethylpentadecanoyl-CoA [peroxisome/glyoxysome] <=> Pristanoyl-CoA; 2,6,10,14-tetramethylpentadecanoyl-CoA [cytosol] | several | - | - | -
Transport of pristanoylcoa from cytosol to peroxisomes. | ATP [cytosol] + H2O [cytosol] + Pristanoyl-CoA; 2,6,10,14-tetramethylpentadecanoyl-CoA [cytosol] => ADP [cytosol] + H+ [cytosol] + Phosphate [cytosol] + Pristanoyl-CoA; 2,6,10,14-tetramethylpentadecanoyl-CoA [peroxisome/glyoxysome] | several | - | ABCD3 | -
Postulated transport reaction | Choloyl-CoA(4-) [peroxisome/glyoxysome] <=> Choloyl-CoA(4-) [cytosol] | several | - | - | -
ATP-binding Cassette (ABC) TCDB:3.A.1.203.3 | ATP [cytosol] + Choloyl-CoA(4-) [cytosol] + H2O [cytosol] => ADP [cytosol] + Choloyl-CoA(4-) [peroxisome/glyoxysome] + H+ [cytosol] + Phosphate [cytosol] | several | - | ABCD1 | -
ATP-binding Cassette (ABC) TCDB:3.A.1.203.3 | ATP [cytosol] + H2O [cytosol] + Hexadecanoate (n-C16:0) [cytosol] => ADP [cytosol] + H+ [cytosol] + Hexadecanoate (n-C16:0) [peroxisome/glyoxysome] + Phosphate [cytosol] | several | - | ABCD1 | -
Fatty acid peroxisomal transport | Hexadecanoate (n-C16:0) [peroxisome/glyoxysome] => Hexadecanoate (n-C16:0) [cytosol] | several | - | - | -
Transport of Ornithine, Peroxisomal | H+ [cytosol] + D-Ornithine [peroxisome/glyoxysome] <=> H+ [peroxisome/glyoxysome] + D-Ornithine [cytosol] | several | - | - | -
HMR 9179 | D-Ornithine [cytosol] <=> D-Ornithine [peroxisome/glyoxysome] | several | - | - | -